Lactobacillus paracollinoides DSM 15502 = JCM 11969 (Tjmoutinho/Lactobacillus): Peptidoglycan biosynthesis
Organism: Secundilactobacillus paracollinoides DSM 15502 = JCM 11969
7 reactions and 5 genes.
The model file names no subsystems; reactions are grouped by the subsystem or pathway that their identifiers have in BiGG, VMH, KEGG or MetaCyc, so a group may be only a fragment of its pathway.

1. UDP-N-acetylmuramoyl-L-alanyl-D-glutamate:L-lysine gamma-ligase (ADP-forming), EC 6.3.2.7
   ATP + L-Lysine + UDP-N-acetylmuramoyl-L-alanyl-D-glutamate <-> ADP + Phosphate + H+ + UDP-N-acetylmuramoyl-L-alanyl-D-glutamyl-L-lysine  (cytosol)
   Genes: 1423785_._4_._peg_._2115

2. Undecaprenyl-diphosphate phosphohydrolase, EC 3.6.1.27
   H2O + Bactoprenyl diphosphate -> Phosphate + 2 H+ + Undecaprenylphosphate  (cytosol)
   Genes: 1423785_._4_._peg_._1773

3. UDPMurAc(oyl-L-Ala-D-gamma-Glu-L-Lys-D-Ala-D-Ala):undecaprenyl-phosphate phospho-N-acetylmuramoyl-pentapeptide-transferase, EC 2.7.8.13
   Undecaprenylphosphate + UDPMurAc(oyl-L-Ala-D-gamma-Glu-L-Lys-D-Ala-D-Ala) <-> UMP + MurAc(oyl-L-Ala-D-gamma-Glu-L-Lys-D-Ala-D-Ala)-diphospho- undecaprenol  (cytosol)
   Genes: 1423785_._4_._peg_._362

4. UDP-N-acetylmuramoyl-L-alanyl-gamma-D-glutamyl-meso-2,6-diaminopimeloyl-D-alanyl-D-alanine:undecaprenyl-phosphate phospho-N-acetylmuramoyl-pentapeptide-transferase, EC 2.7.8.13
   Undecaprenylphosphate + UDP-N-acetylmuramoyl-L-alanyl-D-glutamyl-6-carboxy-L-lysyl-D-alanyl- D-alanine <-> UMP + Undecaprenyl-diphospho-N-acetylmuramoyl-L-alanyl-D-glutamyl-meso-2-6-diaminopimeloyl-D-alanyl-D-alanine  (cytosol)
   Genes: 1423785_._4_._peg_._362

5. UDP-N-acetyl-D-glucosamine:undecaprenyl-diphospho-N-acetylmuramoyl-L-alanyl-gamma-D-glutamyl-meso-2,6-diaminopimeloyl-D-alanyl-D-alanine 4-beta-N-acetylglucosaminlytransferase, EC 2.4.1.227
   UDP-N-acetylglucosamine + Undecaprenyl-diphospho-N-acetylmuramoyl-L-alanyl-D-glutamyl-meso-2-6-diaminopimeloyl-D-alanyl-D-alanine <-> UDP + Undecaprenyl-diphospho-N-acetylmuramoyl--N-acetylglucosamine-L-ala-D-glu-meso-2-6-diaminopimeloyl-D-ala-D-ala  (cytosol)
   Genes: 1423785_._4_._peg_._360

6. UDP-N-acetyl-D-glucosamine:N-acetyl-alpha-D-muramyl(oyl-L-Ala-gamma-D-Glu-L-Lys-D-Ala-D-Ala)-diphosphoundecaprenol 4-beta-N-acetylglucosaminlytransferase, EC 2.4.1.227
   UDP-N-acetylglucosamine + MurAc(oyl-L-Ala-D-gamma-Glu-L-Lys-D-Ala-D-Ala)-diphospho- undecaprenol <-> UDP + Undecaprenyl-diphospho-N-acetylmuramoyl-(N-acetylglucosamine)-L-alanyl-gamma-D-glutamyl-L-lysyl-D-alanyl-D-alanine  (cytosol)
   Genes: 1423785_._4_._peg_._360

7. Undecaprenyl-diphospho-N-acetylmuramoyl-(N-acetylglucosamine)-L-alanyl-gamma-D-glutamyl-L-lysyl-D-alanyl-D-alanine:ammonia ligase (ADP-forming), EC 6.3.5.-
   ATP + NH3 + Undecaprenyl-diphospho-N-acetylmuramoyl-(N-acetylglucosamine)-L-alanyl-gamma-D-glutamyl-L-lysyl-D-alanyl-D-alanine -> ADP + Phosphate + H+ + Undecaprenyl-diphospho-N-acetylmuramoyl-(N-acetylglucosamine)-L-alanyl-D-isoglutaminyl-L-lysyl-D-alanyl-D-alanine  (cytosol)
   Genes: 1423785_._4_._peg_._2123